Exchange and demand reactions in an organism or community that the file does not name
Subsystem of 1357 (emmaatlls/git_repository_emma), a genome-scale metabolic model of an organism or community that the file does not name. It holds 9 reactions.

Boundary reactions, extracellular space, both ways: Arbutin 6-phosphate; D-Galacturonate; Myo-Inositol; Propanoyl phosphate; Alpha,alpha'-Trehalose 6-phosphate.
Boundary reactions, cytosol, leaves the system: 2-Octaprenyl-6-hydroxyphenol; 4-Hydroxy-benzyl alcohol; Heme O C49H56FeN4O5; Molybdate.